One subsystem of Genome-scale model of Yarrowia lipolytica W29 (yhong075-sketch/iyali26_gem), a genome-scale metabolic model of Yarrowia lipolytica: 15 reactions and 14 genes.

1. L-tryptophan:oxygen 2,3-oxidoreductase (decyclizing), EC 1.13.11.52
   oxygen + L-tryptophan -> N-formyl-L-kynurenine  (cytoplasm)
   Genes: YALI1_F33861g [YALI1F33861g]
   Rhea 24536, 24537; KEGG R00678; MetaNetX MNXR146593

2. N-formyl-L-kynurenine amidohydrolase, EC 3.5.1.9
   H2O + N-formyl-L-kynurenine -> formate + L-kynurenine  (cytoplasm)
   Genes: YALI1_E34072g [YALI1E34072g]
   Rhea 13009, 13010; KEGG R01959; MetaNetX MNXR153575

3. kynureninase, EC 3.7.1.3
   H2O + L-kynurenine -> L-alanine + anthranilate  (cytoplasm)
   Genes: COBRAProtein44 [YALI1B29867g]
   Rhea 16813, 16814; KEGG R00987; MetaNetX MNXR100946

4. kynurenine aminotransferase
   pyruvate + L-kynurenine <-> L-alanine + kynurenic acid + H2O  (cytoplasm)
   Genes: YALI1_E34072g [YALI1E34072g]

5. spontaneous kynurenic acid to quinaldic acid
   kynurenic acid -> quinaldic acid  (cytoplasm)

6. kynurenine 3-monooxygenase, EC 1.14.13.9
   H+_p+1 + NADPH + oxygen + L-kynurenine -> H2O + NADP(+)_C21H28N7O17P3 + 3-hydroxy-L-kynurenine  (cytoplasm)
   Genes: COBRAProtein459 [YALI1D12493g]
   Rhea 20545, 20546; KEGG R01960; MetaNetX MNXR100947

7. 3-hydroxy-L-kynurenine hydrolase, EC 3.7.1.3
   H2O + 3-hydroxy-L-kynurenine -> 3-hydroxyanthranilate + L-alanine  (cytoplasm)
   Genes: COBRAProtein44 [YALI1B29867g]
   Rhea 25143, 25144; KEGG R02668; MetaNetX MNXR100656

8. 3-hydroxyanthranilate 3,4-dioxygenase, EC 1.13.11.6
   oxygen + 3-hydroxyanthranilate -> H+_p+1 + 2-amino-3-carboxymuconate-6-semialdehyde  (cytoplasm)
   Genes: COBRAProtein46 [YALI1B04309g]
   MetaNetX MNXR198090

9. 3-(indol-3-yl)pyruvate carboxy-lyase [(2-indol-3-yl)acetaldehyde-forming], EC 4.1.1.43, 4.1.1.74
   H+_p+1 + Indolepyruvate -> CO2 + Indole-3-acetaldehyde  (cytoplasm)
   Rhea 18017, 18018; KEGG R01974; MetaNetX MNXR100837

10. Indole-3-acetaldehyde:NAD+ oxidoreductase, EC 1.2.1.3, 1.2.1.5
   H2O + NAD + Indole-3-acetaldehyde -> NADH + indole-3-acetate  (cytoplasm)
   Genes: YALI1_B02194g [YALI1B02194g] or YALI1_C04093g [YALI1C04093g] or COBRAProtein147 [YALI1E00588g] or YALI1_F31215g [YALI1F31215g]
   Rhea 30867, 30868; KEGG R02678; MetaNetX MNXR95744

11. tryptophan transaminase, EC 2.6.1.27, 2.6.1.57
   2-oxoglutarate + L-tryptophan -> L-glutamate + indole-3-pyruvate + H+_p+1  (cytoplasm)
   Genes: YALI1_E24922g [YALI1E24922g]
   Rhea 14093, 14094; KEGG R00684; MetaNetX MNXR146599

12. tryptophanyl-tRNA synthetase, EC 6.1.1.2
   ATP + L-tryptophan + tRNA(Trp) -> AMP + diphosphate + Trp-tRNA(Trp)  (cytoplasm)
   Genes: YALI1_B12010g [YALI1B12010g]
   MetaNetX MNXR146601

13. tryptophanyl-tRNA synthetase, EC 6.1.1.2
   ATP + L-tryptophan + tRNA(Trp), mitchondrial -> AMP + diphosphate + Trp-tRNA(Trp)  (mitochondria)
   Genes: YALI1_C25598g [YALI1C25598g]
   MetaNetX MNXR146601

14. L-Tryptophan:2-oxoglutarate aminotransferase, EC 2.6.1.57
   2-oxoglutarate + L-tryptophan -> L-glutamate + Indolepyruvate  (cytoplasm)
   Genes: YALI1_E24922g [YALI1E24922g]
   Rhea 14093, 14094; KEGG R00684; MetaNetX MNXR146599

15. Indole-3-acetamide amidohydrolase, EC 3.5.1.4
   H2O + (Indol-3-yl)acetamide -> ammonium + indole-3-acetate  (cytoplasm)
   Genes: YALI1_E41276g [YALI1E41276g] or YALI1_F21875g [YALI1F21875g]
   Rhea 34371, 34372; KEGG R03096; MetaNetX MNXR154639

Genes: COBRAProtein44, COBRAProtein46, COBRAProtein459, YALI1_F33861g, YALI1_E34072g, YALI1_E24922g, YALI1_B12010g, YALI1_C25598g, YALI1_B02194g, YALI1_C04093g, COBRAProtein147, YALI1_F31215g, YALI1_E41276g, YALI1_F21875g

Subsystem: Tryptophan metabolism